Oxidative phosphorylation in an organism or community that the file does not name
Subsystem of workspaceFinalTests12thSep (franciscozorrilla/Chalmers-iGEM2018), a genome-scale metabolic model of an organism or community that the file does not name. It holds 11 reactions and 65 genes.

reaction | equation | compartment | EC | gene rule | PMID
r_0531: Heme O synthase | farnesyl diphosphate + ferroheme b + H2O => diphosphate + heme o | system | 2.5.1.- | KQC40463.1 | -
r_0568: inorganic diphosphatase | diphosphate + H2O => H+ + 2 phosphate | system | 3.6.1.1 | KQC42013.1 or KQC45430.1 | -
r_1021: succinate dehydrogenase (ubiquinone-6) | succinate + ubiquinone-6 <=> fumarate + ubiquinol-6 | system | 1.3.5.1 | (KQC42755.1 and KQC42093.1) or (KQC42755.1 and KQC42761.1) or (KQC43008.1 and KQC41872.1) or (KQC43008.1 and KQC42093.1) or (KQC44799.1 and KQC41872.1) or (KQC44799.1 and KQC42761.1) or KQC40877.1 or KQC42274.1 | -
r_0226: ATP synthase | ADP + H+ + phosphate => ATP + H2O | system | 3.6.3.14 | (ATP8 [Q0080] and ATP6 [Q0085] and OLI1 [Q0130] and ATP1 [YBL099W] and ATP3 [YBR039W] and ATP16 [YDL004W] and ATP5 [YDR298C] and TIM11 [YDR322C-A] and ATP17 [YDR377W] and ATP2 [YJR121W] and ATP7 [YKL016C] and ATP14 [YLR295C] and ATP18 [YML081C-A] and ATP4 [YPL078C] and ATP15 [YPL271W]) or (ATP8 [Q0080] and ATP6 [Q0085] and OLI1 [Q0130] and ATP1 [YBL099W] and ATP3 [YBR039W] and ATP16 [YDL004W] and ATP5 [YDR298C] and ATP17 [YDR377W] and ATP2 [YJR121W] and ATP7 [YKL016C] and ATP14 [YLR295C] and ATP18 [YML081C-A] and ATP4 [YPL078C] and ATP15 [YPL271W] and ATP20 [YPR020W]) or (ATP8 [Q0080] and ATP6 [Q0085] and OLI1 [Q0130] and ATP1 [YBL099W] and ATP3 [YBR039W] and ATP16 [YDL004W] and ATP5 [YDR298C] and TIM11 [YDR322C-A] and ATP17 [YDR377W] and ATP2 [YJR121W] and ATP7 [YKL016C] and ATP14 [YLR295C] and ATP18 [YML081C-A] and ATP4 [YPL078C] and ATP15 [YPL271W] and ATP12 [YJL180C] and ATP10 [YLR393W] and ATP11 [YNL315C] and ATP19 [YOL077W-A] and VMA9 [YCL005W-A]) | -
r_0099: acetyl-CoA ACP transacylase | acetyl-CoA + ACP1 <=> acetyl-ACP + coenzyme A | system | - | KQC42800.1 | -
r_2142: B-ketoacyl-ACP synthase (acetoacetyl-ACP) | acetyl-ACP + carboxyacetyl-ACP + H+ => carbon dioxide + ACP1 + acetoacetyl-ACP | system | 2.3.1.41 | KQC44375.1 and KQC42800.1 | -
r_0721: malonyl-CoA-ACP transacylase | malonyl-CoA + ACP1 <=> carboxyacetyl-ACP + coenzyme A | system | 2.3.1.39 | KQC42800.1 and KQC40945.1 | -
r_2143: B-ketoacyl-ACP synthase (3-oxo-hexanoyl-ACP) | carboxyacetyl-ACP + H+ + butanoyl-ACP => carbon dioxide + ACP1 + 3-oxo-hexanoyl-ACP | system | 2.3.1.41 | KQC44375.1 and KQC42800.1 | -
r_2144: B-ketoacyl-ACP synthase (3-oxo-octanoyl-ACP) | carboxyacetyl-ACP + H+ + hexanoyl-ACP => carbon dioxide + ACP1 + 3-oxo-octanoyl-ACP | system | 2.3.1.41 | KQC44375.1 and KQC42800.1 | -
r_0438: ferrocytochrome-c:oxygen oxidoreductase | ferrocytochrome c + 0.633 H+ + 0.25 oxygen => ferricytochrome c + 0.5 H2O | system | 1.9.3.1 | (COX1 [Q0045] and COX2 [Q0250] and COX3 [Q0275] and COX9 [YDL067C] and CYC7 [YEL039C] and COX4 [YGL187C] and COX13 [YGL191W] and COX6 [YHR051W] and COX5B [YIL111W] and COX12 [YLR038C] and COX8 [YLR395C] and COX7 [YMR256C]) or (COX1 [Q0045] and COX2 [Q0250] and COX3 [Q0275] and COX9 [YDL067C] and CYC7 [YEL039C] and COX4 [YGL187C] and COX13 [YGL191W] and COX6 [YHR051W] and COX12 [YLR038C] and COX8 [YLR395C] and COX7 [YMR256C] and COX5A [YNL052W]) or (COX1 [Q0045] and COX2 [Q0250] and COX3 [Q0275] and COX9 [YDL067C] and COX4 [YGL187C] and COX13 [YGL191W] and COX6 [YHR051W] and COX5B [YIL111W] and CYC1 [YJR048W] and COX12 [YLR038C] and COX8 [YLR395C] and COX7 [YMR256C]) or (COX1 [Q0045] and COX2 [Q0250] and COX3 [Q0275] and COX9 [YDL067C] and COX4 [YGL187C] and COX13 [YGL191W] and COX6 [YHR051W] and CYC1 [YJR048W] and COX12 [YLR038C] and COX8 [YLR395C] and COX7 [YMR256C] and COX5A [YNL052W]) or (COX1 [Q0045] and COX2 [Q0250] and COX3 [Q0275] and COX9 [YDL067C] and COX23 [YHR116W] and COX20 [YDR231C] and COX18 [YGR062C] and COX16 [YJL003W] and COX11 [YPL132W] and COX19 [YLL018C-A]) | -
r_0439: ubiquinol:ferricytochrome c reductase | 2 ferricytochrome c + ubiquinol-6 => 2 ferrocytochrome c + 1.266 H+ + ubiquinone-6 | system | 1.10.2.2 | (COB [Q0105] and COR1 [YBL045C] and QCR7 [YDR529C] and RIP1 [YEL024W] and CYC7 [YEL039C] and QCR6 [YFR033C] and QCR9 [YGR183C] and QCR10 [YHR001W-A] and QCR8 [YJL166W] and CYT1 [YOR065W] and QCR2 [YPR191W]) or (COB [Q0105] and COR1 [YBL045C] and QCR7 [YDR529C] and RIP1 [YEL024W] and QCR6 [YFR033C] and QCR9 [YGR183C] and QCR10 [YHR001W-A] and QCR8 [YJL166W] and CYC1 [YJR048W] and CYT1 [YOR065W] and QCR2 [YPR191W]) | -

Genes: KQC42800.1, KQC40463.1, KQC42013.1, KQC45430.1, KQC40945.1, KQC42755.1, KQC42093.1, KQC42761.1, KQC43008.1, KQC41872.1, KQC44799.1, KQC40877.1, KQC42274.1, KQC44375.1, ATP8, ATP6, OLI1, ATP1, ATP3, ATP16, ATP5, TIM11, ATP17, ATP2, ATP7, ATP14, ATP18, ATP4, ATP15, ATP20, ATP12, ATP10, ATP11, ATP19, VMA9, COX1, COX2, COX3, COX9, CYC7, COX4, COX13, COX6, COX5B, COX12, COX8, COX7, COX5A, CYC1, COX23, COX20, COX18, COX16, COX11, COX19, COB, COR1, QCR7, RIP1, QCR6, QCR9, QCR10, QCR8, CYT1, QCR2